Gut microbiome atlas model msp_1578c: Benzoate degradation
Organism: Bacteroides oleiciplenus (metagenomic species pangenome msp_1578c)
4 reactions.
The model file names no subsystems; reactions are grouped by the subsystem or pathway that their identifiers have in BiGG, VMH, KEGG or MetaCyc, so a group may be only a fragment of its pathway.

- NADPH + H+ + Acetoacetyl-CoA => NADP + (S)-3-Hydroxybutyryl-CoA in the cytosol. (S)-3-Hydroxybutanoyl-CoA:NADP+ oxidoreductase (EC 1.1.1.157), no gene assigned.
- H+ + 4-Carboxymuconolactone <=> CO2 + 3-oxoadipate-enol-lactone in the cytosol. 4-Carboxymuconolactone carboxy-lyase (EC 4.1.1.44), no gene assigned.
- H2O + 3-oxoadipate-enol-lactone => H+ + 3-Oxoadipate in the cytosol. 4-Carboxymethylbut-3-en-4-olide enol-lactonohydrolase (EC 3.1.1.24), no gene assigned.
- NADH + H+ + 2-Oxocyclohexane-1-carbonyl-CoA => NAD + 2-Hydroxycyclohexane-1-carboxyl-CoA in the cytosol. rxn03864 (EC 1.1.1.-), no gene assigned.